Model Exported from COBRA Toolbox (emilpaulitz/PCM): MetaCyc:adenosine ribonucleotides de novo biosynthesis
Organism: Arabidopsis thaliana
3 reactions and 2 genes.

- Guanosine triphosphate + Aspartate + Inosine 5-Monophosphate → Orthophosphate + Guanosine diphosphate + 2 H+, proton + adenylo-succinate in the chloroplast. IMP_L-Aspartate ligase (EC 6.3.4.4), encoded by EZV62_005395 or lcl_VAHF01000002.1_prot_TXG70460.1_2317.
- adenylo-succinate → Adenosine 5-monophosphate + Fumarate in the chloroplast. N6-(1,2-dicarboxyethyl)AMP AMP-lyase (fumarate-forming) (EC 4.3.2.2), no gene assigned.
- Adenosine 5-triphosphate + Adenosine 5-monophosphate ⇌ 2 Adenosine 5-diphosphate in the chloroplast. ATP:AMP phosphotransferase (EC 2.7.4.3), no gene assigned.

Genes: EZV62_005395, lcl_VAHF01000002.1_prot_TXG70460.1_2317